# RNA polymerase - Streptococcus agalactiae 09mas018883
KEGG pathway sagm03020
Organism: Streptococcus agalactiae 09mas018883 (Prokaryotes > Bacteria > Bacilli > Streptococcus)
Projected from a reference pathway through KEGG orthologs, so not all of it need apply to this organism.
Class: Genetic Information Processing > Transcription

Genes:
- BSA_2170: DNA-directed RNA polymerase beta subunit [K03043; EC 2.7.7.6]
- BSA_2180: DNA-directed RNA polymerase beta' subunit [K03046; EC 2.7.7.6]
- BSA_1170: DNA-directed RNA polymerase alpha subunit [K03040; EC 2.7.7.6]
- BSA_3890: DNA-directed RNA polymerase omega subunit [K03060; EC 2.7.7.6]
- BSA_1580: DNA-directed RNA polymerase delta subunit [K03048]
